Taurine and hypotaurine metabolism in Escherichia coli IAI39
Subsystem of KBase model GCF_000026345.1, a genome-scale metabolic model of Escherichia coli IAI39. It holds 3 reactions and 4 genes.
The model file names no subsystems; reactions are grouped by the subsystem or pathway that their identifiers have in BiGG, VMH, KEGG or MetaCyc, so a group may be only a fragment of its pathway.

1. ATP:acetate phosphotransferase, EC 2.7.2.1, 2.7.2.15
   ATP + Acetate <-> ADP + Acetylphosphate  (cytosol)
   Genes: ECIAI39_2443 and ECIAI39_3616

2. acetyl-CoA:phosphate acetyltransferase, EC 2.3.1.8
   Phosphate + Acetyl-CoA <-> CoA + Acetylphosphate  (cytosol)
   Genes: ECIAI39_2444

3. Taurine, 2-oxoglutarate:O2 oxidoreductase (sulfite-forming), EC 1.14.11.17
   O2 + 2-Oxoglutarate + Taurine -> CO2 + Succinate + Sulfite + Aminoacetaldehyde  (cytosol)
   Genes: ECIAI39_0313